# De Novo Triacylglycerol Biosynthesis TG(20:0/22:6(4Z,7Z,10Z,13Z,16Z,19Z)/18:4(6Z,9Z,12Z,15Z)) (SMP0019473, PW020348)

Organism: Homo sapiens
Category: Metabolic

## Steps
1. NADH + Dihydroxyacetone phosphate + Hydrogen Ion => NAD + Glycerol 3-phosphate; catalysed by Glycerol-3-phosphate dehydrogenase [NAD(+)], cytoplasmic (GPD1)
2. Eicosanoyl-CoA + Glycerol 3-phosphate => Coenzyme A + LPA(20:0/0:0); catalysed by Glycerol-3-phosphate acyltransferase 1, mitochondrial (GPAM)
3. Docosahexaenoyl-CoA + LPA(20:0/0:0) => Coenzyme A + PA(20:0/22:6(4Z,7Z,10Z,13Z,16Z,19Z)); catalysed by 1-acyl-sn-glycerol-3-phosphate acyltransferase alpha (AGPAT1)
4. Water + PA(20:0/22:6(4Z,7Z,10Z,13Z,16Z,19Z)) => DG(20:0/22:6(4Z,7Z,10Z,13Z,16Z,19Z)/0:0) + Phosphate; catalysed by Phosphatidate phosphatase LPIN1 (LPIN1)
5. DG(20:0/22:6(4Z,7Z,10Z,13Z,16Z,19Z)/0:0) + Stearidonoyl-CoA => Coenzyme A + TG(20:0/22:6(4Z,7Z,10Z,13Z,16Z,19Z)/18:4(6Z,9Z,12Z,15Z)); catalysed by Diacylglycerol O-acyltransferase 1 (DGAT1)

## Linked pathways
Glycolysis via Dihydroxyacetone phosphate

## Proteins
Glycerol-3-phosphate acyltransferase 1, mitochondrial (GPAM, Q9HCL2); Glycerol-3-phosphate dehydrogenase [NAD(+)], cytoplasmic (GPD1, P21695); 1-acyl-sn-glycerol-3-phosphate acyltransferase alpha (AGPAT1, Q99943); Diacylglycerol O-acyltransferase 1 (DGAT1, O75907); Phosphatidate phosphatase LPIN1 (LPIN1, Q14693)

## Metabolites
Coenzyme A; DG(20:0/22:6(4Z,7Z,10Z,13Z,16Z,19Z)/0:0); Dihydroxyacetone phosphate; Docosahexaenoyl-CoA; Eicosanoyl-CoA; Glycerol 3-phosphate; Hydrogen Ion; LPA(20:0/0:0); NAD; NADH; PA(20:0/22:6(4Z,7Z,10Z,13Z,16Z,19Z)); Phosphate; Stearidonoyl-CoA; TG(20:0/22:6(4Z,7Z,10Z,13Z,16Z,19Z)/18:4(6Z,9Z,12Z,15Z)); Water

## Description
A triglyceride (TG, triacylglycerol, TAG, or triacylglyceride) is an ester derived from glycerol and three fatty acids. Triglycerides are the main constituents of body fat in humans and other animals, as well as vegetable fat. They are also present in the blood to enable the bidirectional transference of adipose fat and blood glucose from the liver, and are a major component of human skin oils. (Wikipedia) De novo biosynthesis of triglycerides is also known as the phosphatidic acid pathway, and it is mainly associated with the liver and adipose tissue. All membrane-localized enzymes are coloured dark green in the image. First, dihydroxyacetone phosphate (or glycerone phosphate) from glycolysis is used by the cytosolic enzyme glycerol-3-phosphate dehydrogenase [NAD(+)] to synthesize sn-glycerol 3-phosphate. Second, the mitochondrial outer membrane enzyme glycerol-3-phosphate acyltransferase esterifies an acyl-group to the sn-1 position of sn-glycerol 3-phosphate to form 1-acyl-sn-glycerol 3-phosphate (lysophosphatidic acid or LPA). The next three steps are localized to the endoplasmic reticulum membrane. The enzyme 1-acyl-sn-glycerol-3-phosphate acyltransferase converts LPA into phosphatidic acid (1,2-diacyl-sn-glycerol 3-phosphate) by esterifying an acyl-group to the sn-2 position of the glycerol backbone. Next, magnesium-dependent phosphatidate phosphatase catalyzes the conversion of phosphatidic acid into diacylglycerol. Last, the enzyme diacylglycerol O-acyltransferase synthesizes triacylglycerol from diacylglycerol and a fatty acyl-CoA.

## References
PMID 18238778, PMID 21873652, PMID 16214399, PMID 8944226, PMID 24549054, PMID 7772607, PMID 14702039, PMID 17974005